Heme synthesis in Escherichia coli 0 1304
Subsystem of AGORA2 Escherichia coli 0 1304, a genome-scale metabolic model of Escherichia coli 0 1304, version 2.01. It holds 9 reactions and 11 genes.

reaction | equation | compartment | EC | gene rule | PMID
Ferrochelatase, Cytosol | Fe2+ + Protoporphyrin → 2 H+ + Protoheme | cytosol | - | BD88_RS22365 | -
Heme O synthase | Farnesyl diphosphate + H2O + Protoheme → Heme O + Diphosphate | cytosol | 2.5.1.- | BD88_RS22600 | -
glutamate-1-semialdehyde aminotransferase | L-Glutamate 1-semialdehyde ⇌ 5-Amino-4-oxopentanoate | cytosol | 5.4.3.8 | BD88_RS24125 | -
Porphobilinogen Synthase | 2 5-Amino-4-oxopentanoate → 2 H2O + H+ + Porphobilinogen | cytosol | 4.2.1.24 | BD88_RS22895 | -
Hydroxymethylbilane Synthase | H2O + 4 Porphobilinogen → Hydroxymethylbilane + 4 Ammonium | cytosol | 2.5.1.61, 4.3.1.8 | BD88_RS02745 | -
Uroporphyrinogen-Iii Synthase | Hydroxymethylbilane → H2O + Uroporphyrinogen III | cytosol | 4.2.1.75 | (WP_000026069.1 or BD88_RS02750) or (WP_001275870.1 or BD88_RS23075) | -
Uroporphyrinogen Decarboxylase (Uroporphyrinogen Iii) | 4 H+ + Uroporphyrinogen III → 4 CO2 + Coproporphyrinogen III | cytosol | 4.1.1.37 | BD88_RS01810 | -
Coproporphyrinogen Oxidase (O2 Required) | Coproporphyrinogen III + 2 H+ + O2 → 2 CO2 + 2 H2O + Protoporphyrinogen IX | cytosol | 1.3.3.3 | BD88_RS09700 | -
uroporphyrinogen decarboxylase (uroporphyrinogen I) | UroporphyrinogenI + 4 H+ → 4 CO2 + Coproporphyrinogen I | cytosol | 4.1.1.37 | BD88_RS01810 | -

Genes: BD88_RS09700, BD88_RS22365, BD88_RS24125, BD88_RS22600, BD88_RS02745, BD88_RS22895, WP_000026069.1, BD88_RS02750, WP_001275870.1, BD88_RS23075, BD88_RS01810